One subsystem of The Consensus Genome-Scale Metabolic Model of Yeast (hongzhonglu/digital_cell_course), a genome-scale metabolic model of Saccharomyces cerevisiae S288C: 24 reactions and 38 genes.

1. mitochondrial alcohol dehydrogenase, EC 1.1.1.1
   acetaldehyde + H+ + NADH => ethanol + NAD  (mitochondrion)
   Genes: ADH4 [YGL256W] or ADH3 [YMR083W]
   Evidence: PMID 12499363

2. D-fructose 1-phosphate D-glyceraldehyde-3-phosphate-lyase, EC 4.1.2.13
   D-fructose 1-phosphate <=> D-glyceraldehyde + dihydroxyacetone phosphate  (cytoplasm)
   Genes: FBA1 [YKL060C]

3. fructose-bisphosphate aldolase, EC 4.1.2.13
   D-fructose 1,6-bisphosphate <=> dihydroxyacetone phosphate + glyceraldehyde 3-phosphate  (cytoplasm)
   Genes: FBA1 [YKL060C]
   Evidence: PMID 8435847

4. sedoheptulose 1,7-bisphosphate D-glyceraldehyde-3-phosphate-lyase, EC 4.1.2.13
   sedoheptulose 1,7-bisphosphate <=> D-erythrose 4-phosphate + dihydroxyacetone phosphate  (cytoplasm)
   Genes: FBA1 [YKL060C]

5. triose-phosphate isomerase, EC 5.3.1.1
   dihydroxyacetone phosphate <=> glyceraldehyde 3-phosphate  (cytoplasm)
   Genes: TPI1 [YDR050C]
   Evidence: PMID 6759603

6. glyceraldehyde-3-phosphate dehydrogenase, EC 1.2.1.12
   glyceraldehyde 3-phosphate + NAD + phosphate <=> 1,3-bisphospho-D-glycerate + H+ + NADH  (cytoplasm)
   Genes: TDH3 [YGR192C] or TDH1 [YJL052W] or TDH2 [YJR009C]
   Evidence: PMID 3905788

7. diphosphoglyceromutase, EC 5.4.2.11
   1,3-bisphospho-D-glycerate <=> 2,3-bisphospho-D-glyceric acid + H+  (cytoplasm)
   Genes: GPM1 [YKL152C]
   Evidence: PMID 6313356

8. phosphoglycerate kinase, EC 2.7.2.3
   1,3-bisphospho-D-glycerate + ADP <=> 3-phosphonato-D-glycerate(3-) + ATP  (cytoplasm)
   Genes: PGK1 [YCR012W]
   Evidence: PMID 6347186

9. phosphoglycerate mutase, EC 5.4.2.11
   3-phosphonato-D-glycerate(3-) <=> 2-phospho-D-glyceric acid  (cytoplasm)
   Genes: YOR283W or GPM1 [YKL152C]
   Evidence: PMID 3033435

10. enolase, EC 4.2.1.11
   2-phospho-D-glyceric acid <=> H2O + phosphoenolpyruvate  (cytoplasm)
   Genes: ERR2 [YPL281C] or ENO1 [YGR254W] or ENO2 [YHR174W] or ERR3 [YMR323W] or ERR1 [YOR393W]
   Evidence: PMID 7520111

11. pyruvate kinase, EC 2.7.1.40
   ADP + H+ + phosphoenolpyruvate => ATP + pyruvate  (cytoplasm)
   Genes: CDC19 [YAL038W] or PYK2 [YOR347C]
   Evidence: PMID 6185493

12. pyruvate decarboxylase, EC 4.1.1.-, 4.1.1.1, 4.1.1.43, 4.1.1.74
   H+ + pyruvate => acetaldehyde + CO2  (cytoplasm)
   Genes: PDC6 [YGR087C] or PDC1 [YLR044C] or PDC5 [YLR134W]

13. aldehyde dehydrogenase (acetaldehyde, NADP), EC 1.2.1.4
   acetaldehyde + H2O + NADP(+) => acetate + 2 H+ + NADPH  (cytoplasm)
   Genes: ALD6 [YPL061W]
   Evidence: PMID 15256563

14. pyruvate decarboxylase (acetoin-forming), EC 4.1.1.-, 4.1.1.1, 4.1.1.43, 4.1.1.74
   acetaldehyde + H+ + pyruvate => (R)-acetoin + CO2  (cytoplasm)
   Genes: PDC6 [YGR087C] or PDC1 [YLR044C] or PDC5 [YLR134W]
   Evidence: PMID 12902239

15. alcohol dehydrogenase, (acetaldehyde to ethanol), EC 1.1.1.1
   acetaldehyde + H+ + NADH => ethanol + NAD  (cytoplasm)
   Genes: ADH5 [YBR145W] or ADH1 [YOL086C]
   Evidence: PMID 12499363

16. hexokinase (D-fructose:ATP), EC 2.7.1.1
   ATP + D-fructose => ADP + D-fructose 6-phosphate + H+  (cytoplasm)
   Genes: NGK1 [YLR446W] or HXK1 [YFR053C] or HXK2 [YGL253W]

17. glucose-6-phosphate isomerase, EC 5.3.1.9
   D-glucose 6-phosphate <=> D-fructose 6-phosphate  (cytoplasm)
   Genes: PGI1 [YBR196C]
   Evidence: PMID 8435847
   Note: alternative MetaNetX ID MNXR130328 (PR #220)

18. phosphofructokinase, EC 2.7.1.11
   ATP + D-fructose 6-phosphate => ADP + D-fructose 1,6-bisphosphate + H+  (cytoplasm)
   Genes: PFK1 [YGR240C] and PFK2 [YMR205C]
   Evidence: PMID 3007939

19. hexokinase (D-glucose:ATP), EC 2.7.1.1, 2.7.1.2
   ATP + D-glucose => ADP + D-glucose 6-phosphate + H+  (cytoplasm)
   Genes: NGK1 [YLR446W] or GLK1 [YCL040W] or HXK1 [YFR053C] or HXK2 [YGL253W] or EMI2 [YDR516C]
   Evidence: PMID 6394965

20. hexokinase (D-mannose:ATP), EC 2.7.1.1
   ATP + D-mannose => ADP + D-mannose 6-phosphate + H+  (cytoplasm)
   Genes: NGK1 [YLR446W] or HXK1 [YFR053C] or HXK2 [YGL253W]

21. pyruvate dehydrogenase, EC 1.2.4.1, 1.8.1.4, 2.3.1.12
   CoA + NAD + pyruvate => acetyl-CoA + CO2 + NADH  (mitochondrion)
   Genes: PDB1 [YBR221C] and PDA1 [YER178W] and LPD1 [YFL018C] and PDX1 [YGR193C] and LAT1 [YNL071W]
   Evidence: PMID 8433986

22. alpha-D-Glucose 6-phosphate ketol-isomerase, EC 5.1.3.15
   alpha-D-Glucose 6-phosphate <=> beta-D-Glucose 6-phosphate  (cytoplasm)
   Genes: YMR099C
   Note: added after new annotation (PR #142)

23. phosphofructokinase (s7p), EC 2.7.1.11
   ATP + sedoheptulose 7-phosphate => ADP + H+ + sedoheptulose 1,7-bisphosphate  (cytoplasm)
   Genes: PFK1 [YGR240C] and PFK2 [YMR205C]

24. sedoheptulose bisphosphatase, EC 3.1.3.37
   H2O + sedoheptulose 1,7-bisphosphate => phosphate + sedoheptulose 7-phosphate  (cytoplasm)
   Genes: SHB17 [YKR043C]
   Evidence: PMID 21663798, 22672422
   Note: model.S(610,855) curated (PR #222)

Subsystem: Glycolysis / gluconeogenesis